Pathway: Fatty acid metabolism - Archaeoglobus fulgidus DSM 4304
KEGG pathway afu01212
Organism: Archaeoglobus fulgidus DSM 4304 (Prokaryotes > Archaea > Methanobacteriota > Archaeoglobus)
Projected from a reference pathway through KEGG orthologs, so not all of it need apply to this organism.
Class: Pathway map

## beta-Oxidation (module M00087, partly present)
(1) Palmitoyl-CoA => trans-Hexadec-2-enoyl-CoA. Palmitoyl-CoA + FAD <=> trans-Hexadec-2-enoyl-CoA + FADH2 (R01279, EC 1.3.8.7). Catalysed by acyl-CoA dehydrogenase: AF_0498, AF_0964.
(2) trans-Hexadec-2-enoyl-CoA <=> (S)-3-Hydroxyhexadecanoyl-CoA. Reaction R04738. No gene is listed for this step.
(3) (S)-3-Hydroxyhexadecanoyl-CoA <=> 3-Oxopalmitoyl-CoA. Reaction R04737. No gene is listed for this step.
(4) 3-Oxopalmitoyl-CoA <=> Tetradecanoyl-CoA + Acetyl-CoA. Tetradecanoyl-CoA + Acetyl-CoA <=> CoA + 3-Oxopalmitoyl-CoA (R03991, EC 2.3.1.16). Catalysed by acetyl-CoA acyltransferase: AF_1028, AF_1291, AF_2243.
(5) Tetradecanoyl-CoA => trans-Tetradec-2-enoyl-CoA. Tetradecanoyl-CoA + FAD <=> trans-Tetradec-2-enoyl-CoA + FADH2 (R03990, EC 1.3.8.7). Catalysed by acyl-CoA dehydrogenase: AF_0498, AF_0964.
(6) trans-Tetradec-2-enoyl-CoA <=> (S)-3-Hydroxytetradecanoyl-CoA. Reaction R04740. No gene is listed for this step.
(7) (S)-3-Hydroxytetradecanoyl-CoA <=> 3-Oxotetradecanoyl-CoA. Reaction R04739. No gene is listed for this step.
(8) 3-Oxotetradecanoyl-CoA <=> Lauroyl-CoA + Acetyl-CoA. Lauroyl-CoA + Acetyl-CoA <=> CoA + 3-Oxotetradecanoyl-CoA (R03858, EC 2.3.1.16). Catalysed by acetyl-CoA acyltransferase: AF_1028, AF_1291, AF_2243.
(9) Lauroyl-CoA => 2-trans-Dodecenoyl-CoA. Lauroyl-CoA + FAD <=> 2-trans-Dodecenoyl-CoA + FADH2 (R03857, EC 1.3.8.7). Catalysed by acyl-CoA dehydrogenase: AF_0498, AF_0964.
(10) 2-trans-Dodecenoyl-CoA <=> (S)-3-Hydroxydodecanoyl-CoA. Reaction R04170. No gene is listed for this step.
(11) (S)-3-Hydroxydodecanoyl-CoA <=> 3-Oxododecanoyl-CoA. Reaction R04741. No gene is listed for this step.
(12) 3-Oxododecanoyl-CoA <=> Decanoyl-CoA + Acetyl-CoA. Decanoyl-CoA + Acetyl-CoA <=> CoA + 3-Oxododecanoyl-CoA (R04742, EC 2.3.1.16). Catalysed by acetyl-CoA acyltransferase: AF_1028, AF_1291, AF_2243.
(13) Decanoyl-CoA => trans-Dec-2-enoyl-CoA. Decanoyl-CoA + FAD <=> trans-Dec-2-enoyl-CoA + FADH2 (R04754, EC 1.3.8.7). Catalysed by acyl-CoA dehydrogenase: AF_0498, AF_0964.
(14) trans-Dec-2-enoyl-CoA <=> (S)-Hydroxydecanoyl-CoA. Reaction R04744. No gene is listed for this step.
(15) (S)-Hydroxydecanoyl-CoA <=> 3-Oxodecanoyl-CoA. Reaction R04743. No gene is listed for this step.
(16) 3-Oxodecanoyl-CoA <=> Octanoyl-CoA + Acetyl-CoA. Octanoyl-CoA + Acetyl-CoA <=> CoA + 3-Oxodecanoyl-CoA (R03778, EC 2.3.1.16). Catalysed by acetyl-CoA acyltransferase: AF_1028, AF_1291, AF_2243.
(17) Octanoyl-CoA => trans-Oct-2-enoyl-CoA. Octanoyl-CoA + FAD <=> trans-Oct-2-enoyl-CoA + FADH2 (R03777, EC 1.3.8.7). Catalysed by acyl-CoA dehydrogenase: AF_0498, AF_0964.
(18) trans-Oct-2-enoyl-CoA <=> (S)-3-Hydroxyoctanoyl-CoA. Reaction R04746. No gene is listed for this step.
(19) (S)-3-Hydroxyoctanoyl-CoA <=> 3-Oxooctanoyl-CoA. Reaction R04745. No gene is listed for this step.
(20) 3-Oxooctanoyl-CoA <=> Hexanoyl-CoA + Acetyl-CoA. Hexanoyl-CoA + Acetyl-CoA <=> CoA + 3-Oxooctanoyl-CoA (R04747, EC 2.3.1.16). Catalysed by acetyl-CoA acyltransferase: AF_1028, AF_1291, AF_2243.
(21) Hexanoyl-CoA => trans-Hex-2-enoyl-CoA. Hexanoyl-CoA + FAD <=> trans-Hex-2-enoyl-CoA + FADH2 (R04751, EC 1.3.8.7). Catalysed by acyl-CoA dehydrogenase: AF_0498, AF_0964.
(22) trans-Hex-2-enoyl-CoA <=> (S)-Hydroxyhexanoyl-CoA. Reaction R04749. No gene is listed for this step.
(23) (S)-Hydroxyhexanoyl-CoA <=> 3-Oxohexanoyl-CoA. Reaction R04748. No gene is listed for this step.
(24) 3-Oxohexanoyl-CoA <=> Butanoyl-CoA + Acetyl-CoA. Acetyl-CoA + Butanoyl-CoA <=> CoA + 3-Oxohexanoyl-CoA (R01177, EC 2.3.1.16, 2.3.1.9). Catalysed by acetyl-CoA C-acetyltransferase: AF_0018, AF_0133, AF_0283, AF_0438, AF_0968, AF_2416; acetyl-CoA acyltransferase: AF_1028, AF_1291, AF_2243.
(25) Butanoyl-CoA <=> Crotonoyl-CoA. Butanoyl-CoA + FAD <=> FADH2 + Crotonoyl-CoA (R01175, EC 1.3.8.7). Catalysed by acyl-CoA dehydrogenase: AF_0498, AF_0964.
(26) Crotonoyl-CoA <=> (S)-3-Hydroxybutanoyl-CoA. Reaction R03026. No gene is listed for this step.
(27) (S)-3-Hydroxybutanoyl-CoA <=> Acetoacetyl-CoA. Reaction R01975. No gene is listed for this step.
(28) Acetoacetyl-CoA <=> Acetyl-CoA. 2 Acetyl-CoA <=> CoA + Acetoacetyl-CoA (R00238, EC 2.3.1.16, 2.3.1.9). Catalysed by acetyl-CoA C-acetyltransferase: AF_0018, AF_0133, AF_0283, AF_0438, AF_0968, AF_2416; acetyl-CoA acyltransferase: AF_1028, AF_1291, AF_2243.

## Further reactions
* Hexadecanoic acid => Palmitoyl-CoA. ATP + Hexadecanoic acid + CoA <=> AMP + Palmitoyl-CoA + Diphosphate (R01280, EC 6.2.1.3). Catalysed by long-chain-fatty-acid---CoA ligase: AF_0200, AF_1029, AF_1772, AF_2368.

## Modules complete in this genome
* beta-Oxidation, acyl-CoA synthesis (M00086)
